Agrobacterium tumefaciens str. C58 SEED model (migp11/consistency-analysis): Glycolysis and Gluconeogenesis
Organism: Agrobacterium fabrum str. C58
6 reactions and 6 genes.

reaction | equation | compartment | EC | gene rule | PMID
2-Phospho-D-glycerate hydro-lyase | 2-Phospho-D-glycerate <-> H2O + Phosphoenolpyruvate | cytosol | 4.2.1.11 | peg.1833 | -
Pyrophosphate:D-fructose-6-phosphate 1-phosphotransferase | PPi + D-fructose-6-phosphate <-> Phosphate + H+ + D-fructose-1,6-bisphosphate | cytosol | 2.7.1.90 | peg.482 | -
2-Phospho-D-glycerate 2,3-phosphomutase | 2-Phospho-D-glycerate <-> DL-Glycerate 3-phosphate | cytosol | 5.4.2.1 | (peg.2801) or (peg.3801) | -
ATP:3-phospho-D-glycerate 1-phosphotransferase | ATP + H+ + DL-Glycerate 3-phosphate <-> ADP + 1,3-Bisphospho-D-glycerate | cytosol | 2.7.2.3 | peg.2883 | -
D-Glyceraldehyde-3-phosphate:NAD+ oxidoreductase(phosphorylating) | NAD + Phosphate + Glyceraldehyde3-phosphate <-> NADH + 1,3-Bisphospho-D-glycerate | cytosol | 1.2.1.12 | peg.2881 | -
D-Glyceraldehyde-3-phosphate:NADP+ oxidoreductase(phosphorylating) | NADPH + 1,3-Bisphospho-D-glycerate -> NADP + Phosphate + Glyceraldehyde3-phosphate | cytosol | 1.2.1.12 | peg.2881 | -